Alanine and Aspartate Metabolism in an organism or community that the file does not name
Subsystem of Automatically generated model for Zebrafish-Brain-wt - Zebrafish-Brain-wt (SimonLammmm/ad-pd-retinoid), a genome-scale metabolic model of an organism or community that the file does not name. It holds 5 reactions.
The model file names no subsystems; reactions are grouped by the subsystem or pathway that their identifiers have in BiGG, VMH, KEGG or MetaCyc, so a group may be only a fragment of its pathway.

1. L-Alanine:2-oxoglutarate aminotransferase [cytosol] (ALATA_L), EC 2.6.1.2
   2-Oxoglutarate + L-Alanine <-> Pyruvate + L-Glutamate  (cytoplasm)

2. L-Aspartate:2-oxoglutarate aminotransferase [mitochondria] (ASPTAm), EC 2.6.1.1
   2-Oxoglutarate + L-Aspartate <-> L-Glutamate + Oxaloacetate  (mitochondrial matrix)

3. L-aspartate:ammonia ligase (AMP-forming) [cytosol] (ASNS2), EC 6.3.5.4
   ATP + Ammonia + L-Aspartate -> Diphosphate + AMP + L-Asparagine  (cytoplasm)

4. L-Asparagine amidohydrolase [plasma membrane] (ASNN), EC 3.5.1.1
   H2O + L-Asparagine -> Ammonia + L-Aspartate  (cytoplasm)

5. L-aspartate:L-glutamine amido-ligase (AMP-forming) [cytosol] (ASNS1), EC 6.3.5.4
   H2O + ATP + L-Aspartate + L-Glutamine -> Diphosphate + AMP + L-Glutamate + L-Asparagine  (cytoplasm)